Sulfur metabolism in Shigella flexneri 2a str. 301
Subsystem of Path2Models BMID000000140653, a genome-scale metabolic model of Shigella flexneri 2a str. 301. It holds 15 reactions and 24 genes.
The model assigns no subsystems; reactions are grouped by the KEGG pathway of their KEGG reaction, so a group may be only a fragment of its pathway. Arrows are two-way because the pipeline did not curate directions.

1. O3-acetyl-L-serine:hydrogen-sulfide 2-amino-2-carboxyethyltransferase (MNXR30965_i), EC 2.5.1.47, 2.5.1.49, 2.5.1.65, 4.2.99.8
   acetate + L-cysteine zwitterion <=> O-acetyl-L-serine zwitterion + hydrogen sulfide  (intracellular)
   Genes: cysK or cysM or MetaCyc_GD39_220498_MONOMER or MetaCyc_GD39_220505_MONOMER

2. acetyl-CoA:L-serine O-acetyltransferase (MNXR4808_i), EC 2.3.1.30
   CoA + O-acetyl-L-serine zwitterion <=> acetyl-CoA(4-) + L-serine  (intracellular)
   Genes: cysE or MetaCyc_GD39_221694_MONOMER

3. O4-succinyl-L-homoserine:hydrogen sulfide S-(3-amino-3-carboxypropyl)transferase (MNXR32404_i), EC 2.5.1.-, 2.5.1.48, 4.2.99.9
   O-succinyl-L-homoserinate(1-) + hydrogen sulfide <=> homocysteine zwitterion + succinate(2-)  (intracellular)
   Genes: metB

4. Taurine, 2-oxoglutarate:O2 oxidoreductase (sulfite-forming) (MNXR4987_i), EC 1.14.11.17
   CO(2) + ammonioacetaldehyde + succinate(2-) + HSO(3)(-) <=> 2-oxoglutarate + taurine + dioxygen  (intracellular)
   Genes: tauD or MetaCyc_GD39_218228_MONOMER

5. alkanesulfonate, reduced-FMN:oxygen oxidoreductase (MNXR60372_i), EC 1.14.14.5
   2 H(+) + H2O + aldehyde + flavin mononucleotide + HSO(3)(-) <=> FMNH2 + dioxygen + an alkanesulfonate  (intracellular)
   Genes: MetaCyc_GD39_218934_MONOMER

6. hydrogen-sulfide:NADP+ oxidoreductase (MNXR32737_i), EC 1.8.1.2, 1.8.2.2
   3 H2O + 3 NADP(+) + hydrogen sulfide <=> 3 H(+) + 3 NADPH + HSO(3)(-)  (intracellular)
   Genes: cysI or cysJ or MetaCyc_GD39_220818_MONOMER

7. adenosine 3',5'-bisphosphate,sulfite:oxidized-thioredoxin oxidoreductase (3'-phosphoadenosine-5'-phosphosulfate -forming) (MNXR4102_i), EC 1.8.4.8
   H(+) + thioredoxin disulfide + adenosine 3',5'-bisphosphate + HSO(3)(-) <=> thioredoxin + 3'-phosphoadenosine-5'-phosphosulfate  (intracellular)
   Genes: cysH or MetaCyc_GD39_220817_MONOMER

8. ATP:adenylylsulfate 3'-phosphotransferase (MNXR513_i), EC 2.7.1.25
   H(+) + 3'-phosphoadenosine-5'-phosphosulfate + ADP <=> adenosine 5'-phosphosulfate + ATP  (intracellular)
   Genes: cysC or cysQ or MetaCyc_GD39_220812_MONOMER

9. ATP:sulfate adenylyltransferase (MNXR4764_i), EC 2.7.7.4
   H(+) + ATP + sulfate <=> diphosphate(3-) + adenosine 5'-phosphosulfate  (intracellular)
   Genes: cysN or cysD or MetaCyc_GD39_220813_MONOMER or MetaCyc_GD39_220814_MONOMER

10. 3'-Phospho-5'-adenylyl sulfate 3'-phosphohydrolase (MNXR966_i), EC 3.1.3.7
   H2O + 3'-phosphoadenosine-5'-phosphosulfate <=> adenosine 5'-phosphosulfate + phosphate  (intracellular)
   Genes: cysQ or cysC

11. ADP:sulfate adenylyltransferase (MNXR4859_i), EC 2.7.7.5
   H(+) + sulfate + ADP <=> adenosine 5'-phosphosulfate + phosphate  (intracellular)
   Genes: cysN or cysD

12. Adenylylsulfate sulfohydrolase (MNXR5457_i), EC 3.6.2.1
   H2O + adenosine 5'-phosphosulfate <=> 2 H(+) + AMP + sulfate  (intracellular)
   Genes: cysN or cysD

13. Hydrogen-sulfide:ferredoxin oxidoreductase (MNXR56739_i), EC 1.8.7.1
   8 H(+) + 3 reduced ferredoxin + HSO(3)(-) <=> 3 oxidized ferredoxin + 3 H2O + hydrogen sulfide  (intracellular)
   Genes: cysI or cysJ

14. hydrogen-sulfide:acceptor oxidoreductase (MNXR56720_i), EC 1.8.99.1
   3 H2O + hydrogen sulfide + an oxidized electron acceptor <=> 6 H(+) + AH2 + HSO(3)(-)  (intracellular)
   Genes: cysI or cysJ

15. thiosulfate:cyanide sulfurtranserase (MNXR1326_i), EC 2.8.1.1
   H(+) + hydrogen cyanide + trioxidosulfanidosulfate(1-) <=> H(+) + isothiocyanic acid + HSO(3)(-)  (intracellular)
   Genes: MetaCyc_GD39_219315_MONOMER or MetaCyc_GD39_221504_MONOMER

Genes: cysN, cysD, MetaCyc_GD39_220813_MONOMER, MetaCyc_GD39_220814_MONOMER, cysC, cysQ, MetaCyc_GD39_220812_MONOMER, metB, cysK, cysM, MetaCyc_GD39_220498_MONOMER, MetaCyc_GD39_220505_MONOMER, cysE, MetaCyc_GD39_221694_MONOMER, tauD, MetaCyc_GD39_218228_MONOMER, cysH, MetaCyc_GD39_220817_MONOMER, cysI, cysJ, MetaCyc_GD39_220818_MONOMER, MetaCyc_GD39_218934_MONOMER, MetaCyc_GD39_219315_MONOMER, MetaCyc_GD39_221504_MONOMER